Pinene, camphor and geraniol degradation - Sinorhizobium meliloti AK83
KEGG pathway smk00907
Organism: Sinorhizobium meliloti AK83 (Prokaryotes > Bacteria > Alphaproteobacteria > Sinorhizobium)
Genes are placed on KEGG's reference pathway by orthology. The organism may not use every step.
Class: Metabolism > Metabolism of terpenoids and polyketides

Reactions
* 3-Hydroxy-3-(4-methylpent-3-en-1-yl)glutaryl-CoA => 7-Methyl-3-oxo-6-octenoyl-CoA. 3-Hydroxy-3-(4-methylpent-3-en-1-yl)glutaryl-CoA <=> 7-Methyl-3-oxo-6-octenoyl-CoA + Acetate (R08090, EC 4.1.3.4). Catalysed by hydroxymethylglutaryl-CoA lyase: Sinme_4996.
* (2E)-5-Methylhexa-2,4-dienoyl-CoA => 3-Hydroxy-5-methylhex-4-enoyl-CoA. (2E)-5-Methylhexa-2,4-dienoyl-CoA + H2O <=> 3-Hydroxy-5-methylhex-4-enoyl-CoA (R08093, EC 4.2.1.17). Catalysed by enoyl-CoA hydratase: Sinme_3697; 3-hydroxyacyl-CoA dehydrogenase / enoyl-CoA hydratase / 3-hydroxybutyryl-CoA epimerase: Sinme_0176.
* 3-Hydroxy-5-methylhex-4-enoyl-CoA => 5-Methyl-3-oxo-4-hexenoyl-CoA. 3-Hydroxy-5-methylhex-4-enoyl-CoA + NAD+ <=> 5-Methyl-3-oxo-4-hexenoyl-CoA + NADH + H+ (R08094, EC 1.1.1.35). Catalysed by 3-hydroxyacyl-CoA dehydrogenase / enoyl-CoA hydratase / 3-hydroxybutyryl-CoA epimerase: Sinme_0176.
* cis-2-Methyl-5-isopropylhexa-2,5-dienoyl-CoA => 3-Hydroxy-2,6-dimethyl-5-methylene-heptanoyl-CoA. cis-2-Methyl-5-isopropylhexa-2,5-dienoyl-CoA + H2O <=> 3-Hydroxy-2,6-dimethyl-5-methylene-heptanoyl-CoA (R06411, EC 4.2.1.17). Catalysed by enoyl-CoA hydratase: Sinme_3697; 3-hydroxyacyl-CoA dehydrogenase / enoyl-CoA hydratase / 3-hydroxybutyryl-CoA epimerase: Sinme_0176.
* trans-2-Methyl-5-isopropylhexa-2,5-dienoyl-CoA => 3-Hydroxy-2,6-dimethyl-5-methylene-heptanoyl-CoA. trans-2-Methyl-5-isopropylhexa-2,5-dienoyl-CoA + H2O <=> 3-Hydroxy-2,6-dimethyl-5-methylene-heptanoyl-CoA (R06412, EC 4.2.1.17). Catalysed by enoyl-CoA hydratase: Sinme_3697; 3-hydroxyacyl-CoA dehydrogenase / enoyl-CoA hydratase / 3-hydroxybutyryl-CoA epimerase: Sinme_0176.
